EColiGenomeScale (ECGS) (klamt-lab/CommModelPy), a genome-scale metabolic model of an organism or community that the file does not name: subsystems with one or two reactions
The model file names no subsystems; reactions are grouped by the subsystem or pathway that their identifiers have in BiGG, VMH, KEGG or MetaCyc, so a group may be only a fragment of its pathway.

1. 3-oxoadipyl-CoA thiolase, EC 2.3.1.16, 2.3.1.174
   CoenzymeA + 3-Oxoadipyl-CoA → Acetyl-CoA + Succinyl-CoA  (cytosol)
Subsystem: Benzoate degradation

1. Aconitate isomerase (spontaneous), EC 5.3.3.7
   trans-Aconitate ⇌ cis-Aconitate  (cytosol)
2. Trans-aconitate methyltransferase, EC 2.1.1.144
   trans-Aconitate + S-Adenosyl-L-methionine → E-3-carboxy-2-pentenedioate6-methylester + S-Adenosyl-L-homocysteine  (cytosol)
Subsystem: Alternate Carbon

1. ATP maintenance requirement, EC 3.6.1.15, 3.6.1.3, 3.6.1.5
   ATP + H2O → ADP + H+ + Phosphate  (cytosol)
2. Nucleoside-triphosphatase (ATP), EC 3.6.1.15, 3.6.1.3, 3.6.1.5
   ATP + H2O → ADP + H+ + Phosphate  (cytosol)
Subsystem: Biomass and maintenance functions

1. Betaine-aldehyde dehydrogenase, EC 1.2.1.8
   Betainealdehyde + H2O + Nicotinamideadeninedinucleotide → Glycinebetaine + 2 H+ + Nicotinamideadeninedinucleotide-reduced  (cytosol)
Subsystem: Glycine, serine and threonine metabolism

1. Betaine-aldehyde dehydrogenase, EC 1.2.1.8
   Betainealdehyde + H2O + Nicotinamideadeninedinucleotidephosphate → Glycinebetaine + 2 H+ + Nicotinamideadeninedinucleotidephosphate-reduced  (cytosol)
Subsystem: Alternate Carbon and Nitrogen source, Amines and Polyamines Metabolism

1. Superoxide dismutase, EC 1.15.1.1
   2 H+ + 2 Superoxideanion → Hydrogenperoxide + O2  (cytosol) Closed in the default model.
2. Catalase, EC 1.11.1.21, 1.11.1.6
   2 Hydrogenperoxide → 2 H2O + O2  (cytosol) Closed in the default model.
Subsystem: ROS Detoxification

1. Choline dehydrogenase, EC 1.1.1, 1.1.1.1
   Choline + Nicotinamideadeninedinucleotide → Betainealdehyde + H+ + Nicotinamideadeninedinucleotide-reduced  (cytosol)
Subsystem: Other Amino Acid Metabolism

1. Cyanide sulfurtransferase, EC 2.8.1.1
   Hydrogencyanide + Thiosulfate → H+ + Sulfite + Thiocyanate  (cytosol)
Subsystem: Sulfite metabolism

1. Flavodoxin reductase (NADPH)
   2 flavodoxinsemioxidized + Nicotinamideadeninedinucleotidephosphate-reduced → 2 Flavodoxinreduced + H+ + Nicotinamideadeninedinucleotidephosphate  (cytosol)
Subsystem: Iron uptake and metabolism

1. Glutathione peridoxase, EC 1.11.1.9
   2 Reducedglutathione + Hydrogenperoxide → Oxidizedglutathione + 2 H2O  (cytosol)
Subsystem: Glutathione metabolism

1. HCO3 equilibration reaction, EC 4.2.1.1
   CO2 + H2O ⇌ H+ + Bicarbonate  (cytosol)
Subsystem: Butanoate metabolism

1. ICHORSi
   chorismate → Isochorismate  (cytosol)
Subsystem: Ubiquinone and other terpenoid-quinone biosynthesis

1. PPK2r
   ATP + Diphosphate ⇌ ADP + Inorganictriphosphate  (cytosol)
2. PPKr
   ATP + Phosphate ⇌ ADP + Diphosphate  (cytosol)
Subsystem: Respiration

1. Selenophosphate synthase, EC 2.7.9.3
   ATP + H2O + Selenide → AMP + Phosphate + Selenophosphate  (cytosol)
Subsystem: Selenoamino acid metabolism

1. SULRi
   5 H+ + 3 Nicotinamideadeninedinucleotidephosphate-reduced + Sulfite → 3 H2O + Hydrogensulfide + 3 Nicotinamideadeninedinucleotidephosphate  (cytosol)
Subsystem: Sulfur metabolism

1. Hydrogen peroxide reductase (thioredoxin), EC 1.11.1.15, 1.11.1.16
   Hydrogenperoxide + Reducedthioredoxin → 2 H2O + Oxidizedthioredoxin  (cytosol)
Subsystem: Cofactor and Prosthetic Group Metabolism

1. THRA2i
   L-Allo-threonine → Acetaldehyde + Glycine  (cytosol)
2. THRAi
   L-Threonine → Acetaldehyde + Glycine  (cytosol)
Subsystem: Glycine, serine, alanine, and threonine metabolism

1. Uricase, EC 1.7.3.3
   2 H2O + O2 + Urate → Allantoin + CO2 + Hydrogenperoxide  (cytosol)
Subsystem: Nucleotides and nucleic acids